# Pyruvate metabolism - Yersinia pseudotuberculosis EP2/+
KEGG pathway ypr00620
Organism: Yersinia pseudotuberculosis EP2/+ (Prokaryotes > Bacteria > Enterobacteria > Yersinia)
Projected from a reference pathway through KEGG orthologs, so not all of it need apply to this organism.
Class: Metabolism > Carbohydrate metabolism

Pyruvate oxidation, pyruvate => acetyl-CoA (module M00307, complete in this genome)
1. Pyruvate + Thiamin diphosphate => 2-(alpha-Hydroxyethyl)thiamine diphosphate. Pyruvate + Thiamin diphosphate <=> 2-(alpha-Hydroxyethyl)thiamine diphosphate + CO2 (R00014, EC 1.2.4.1). Catalysed by pyruvate dehydrogenase E1 component: aceE (BZ20_1373).
2. 2-(alpha-Hydroxyethyl)thiamine diphosphate + Enzyme N6-(lipoyl)lysine <=> [Dihydrolipoyllysine-residue acetyltransferase] S-acetyldihydrolipoyllysine + Thiamin diphosphate (R03270, EC 1.2.4.1). Catalysed by pyruvate dehydrogenase E1 component: aceE.
3. [Dihydrolipoyllysine-residue acetyltransferase] S-acetyldihydrolipoyllysine <=> Acetyl-CoA + Enzyme N6-(dihydrolipoyl)lysine. Acetyl-CoA + Enzyme N6-(dihydrolipoyl)lysine <=> CoA + [Dihydrolipoyllysine-residue acetyltransferase] S-acetyldihydrolipoyllysine (R02569, EC 2.3.1.12). Catalysed by pyruvate dehydrogenase E2 component (dihydrolipoyllysine-residue acetyltransferase): aceF (BZ20_1372).
Alternative to steps 1-3: Pyruvate => Acetyl-CoA. Pyruvate + CoA + NAD+ <=> Acetyl-CoA + CO2 + NADH + H+ (R00209, EC 1.2.1.104). Catalysed by pyruvate dehydrogenase E1 component: aceE; dihydrolipoyl dehydrogenase: lpdA (BZ20_1371), BZ20_2004; pyruvate dehydrogenase E2 component (dihydrolipoyllysine-residue acetyltransferase): aceF. Alternatively: 2 Reduced ferredoxin + Acetyl-CoA + CO2 + 2 H+ <=> 2 Oxidized ferredoxin + Pyruvate + CoA (R01196, EC 1.2.7.1). Catalysed by pyruvate-ferredoxin/flavodoxin oxidoreductase: nifJ (BZ20_3999). Alternatively: Pyruvate + CoA + Oxidized flavodoxin <=> Acetyl-CoA + CO2 + Reduced flavodoxin (R10866, EC 1.2.8.1). Catalysed by pyruvate-ferredoxin/flavodoxin oxidoreductase: nifJ.
4. Enzyme N6-(dihydrolipoyl)lysine <=> Enzyme N6-(lipoyl)lysine. Enzyme N6-(dihydrolipoyl)lysine + NAD+ <=> Enzyme N6-(lipoyl)lysine + NADH + H+ (R07618, EC 1.8.1.4). Catalysed by dihydrolipoyl dehydrogenase: lpdA, BZ20_2004.

Phosphate acetyltransferase-acetate kinase pathway, acetyl-CoA => acetate (module M00579, complete in this genome)
1. Acetyl-CoA <=> Acetyl phosphate. Acetyl-CoA + Orthophosphate <=> CoA + Acetyl phosphate (R00230, EC 2.3.1.8). Catalysed by phosphate acetyltransferase: pta (BZ20_3612).
2. Acetyl phosphate <=> Acetate. ATP + Acetate <=> ADP + Acetyl phosphate (R00315, EC 2.7.2.1). Catalysed by acetate kinase: ackA (BZ20_3613).

CAM (Crassulacean acid metabolism), dark (module M00168, complete in this genome)
1. Phosphoenolpyruvate + CO2 => Oxaloacetate. Orthophosphate + Oxaloacetate <=> H2O + Phosphoenolpyruvate + CO2 (R00345, EC 4.1.1.31). Catalysed by phosphoenolpyruvate carboxylase: BZ20_2014.
2. Oxaloacetate <=> (S)-Malate. (S)-Malate + NAD+ <=> Oxaloacetate + NADH + H+ (R00342, EC 1.1.1.37). Catalysed by malate dehydrogenase: mdh (BZ20_1648).

Further reactions
(S)-Malate <=> Pyruvate + CO2. (S)-Malate + NADP+ <=> Pyruvate + CO2 + NADPH + H+ (R00216, EC 1.1.1.40). Catalysed by malate dehydrogenase (oxaloacetate-decarboxylating)(NADP+): BZ20_3451.
Pyruvate <=> Phosphoenolpyruvate. ATP + Pyruvate + H2O <=> AMP + Phosphoenolpyruvate + Orthophosphate (R00199, EC 2.7.9.2). Catalysed by pyruvate, water dikinase: ppsA (BZ20_3925).
Phosphoenolpyruvate => Pyruvate. ATP + Pyruvate <=> ADP + Phosphoenolpyruvate (R00200, EC 2.7.1.40). Catalysed by pyruvate kinase: pyk (BZ20_3937), pyk (BZ20_65).
Acetyl phosphate => Acetate. Acetyl phosphate + H2O <=> Acetate + Orthophosphate (R00317, EC 3.6.1.7). Catalysed by acylphosphatase: yccX (BZ20_508).
Acetyl-CoA + Formate <=> Pyruvate. Acetyl-CoA + Formate <=> CoA + Pyruvate (R00212, EC 2.3.1.54). Catalysed by formate C-acetyltransferase: pflB (BZ20_568).
Acetate <=> Acetyl adenylate. ATP + Acetate <=> Diphosphate + Acetyl adenylate (R00316, EC 6.2.1.1). Catalysed by acetyl-CoA synthetase: acs (BZ20_1803).
Acetyl adenylate <=> Acetyl-CoA. Acetyl adenylate + CoA <=> AMP + Acetyl-CoA (R00236, EC 6.2.1.1). Catalysed by acetyl-CoA synthetase: acs.
Acetyl-CoA => (S)-Malate. (S)-Malate + CoA <=> Acetyl-CoA + H2O + Glyoxylate (R00472, EC 2.3.3.9). Catalysed by malate synthase: aceB (BZ20_2450).
(S)-Malate <=> Pyruvate. (S)-Malate + NAD+ <=> Pyruvate + CO2 + NADH + H+ (R00214, EC 1.1.1.38). Catalysed by malate dehydrogenase (oxaloacetate-decarboxylating): BZ20_438.
Pyruvate => Acetate. Pyruvate + Ubiquinone + H2O <=> Acetate + Ubiquinol + CO2 (R03145, EC 1.2.5.1). Catalysed by pyruvate dehydrogenase (quinone): BZ20_595.
Acetyl-CoA => Malonyl-CoA. ATP + Acetyl-CoA + HCO3- <=> ADP + Orthophosphate + Malonyl-CoA (R00742, EC 6.4.1.2). Catalysed by acetyl-CoA carboxylase, biotin carboxylase subunit: accC (BZ20_2543); acetyl-CoA carboxylase carboxyl transferase subunit alpha: accA (BZ20_3178); acetyl-CoA carboxylase carboxyl transferase subunit beta: accD (BZ20_3594); acetyl-CoA carboxylase biotin carboxyl carrier protein: accB (BZ20_2544).
Acetyl-CoA => alpha-Isopropylmalate. alpha-Isopropylmalate + CoA <=> Acetyl-CoA + 3-Methyl-2-oxobutanoic acid + H2O (R01213, EC 2.3.3.13). Catalysed by 2-isopropylmalate synthase: leuA (BZ20_1425).
Pyruvate <=> (R)-Lactate. (R)-Lactate + Quinone <=> Pyruvate + Hydroquinone (R11591, EC 1.1.5.12). Catalysed by D-lactate dehydrogenase (quinone): BZ20_770.
(R)-Lactate <=> Pyruvate. (R)-Lactate + NAD+ <=> Pyruvate + NADH + H+ (R00704, EC 1.1.1.28). Catalysed by D-lactate dehydrogenase (quinone): BZ20_770; D-lactate dehydrogenase: ldhA (BZ20_4004).
Oxaloacetate <=> Phosphoenolpyruvate. ATP + Oxaloacetate <=> ADP + Phosphoenolpyruvate + CO2 (R00341, EC 4.1.1.49). Catalysed by phosphoenolpyruvate carboxykinase (ATP): pckA (BZ20_2332).
Phosphoenolpyruvate => Pyruvate. Nucleoside triphosphate + Pyruvate <=> NDP + Phosphoenolpyruvate (R02320, EC 2.7.1.40). Catalysed by pyruvate kinase: pyk.
(S)-Malate <=> Fumarate. (S)-Malate <=> Fumarate + H2O (R01082, EC 4.2.1.2). Catalysed by fumarate hydratase, class I: fumA (BZ20_1262); fumarate hydratase, class II: fumC (BZ20_4066).
Fumarate => Succinate. Quinone + Succinate <=> Hydroquinone + Fumarate (R02164, EC 1.3.5.1). Catalysed by succinate dehydrogenase flavoprotein subunit: frdA (BZ20_1698); succinate dehydrogenase iron-sulfur subunit: frdB (BZ20_1699); succinate dehydrogenase subunit C: frdC (BZ20_1700); succinate dehydrogenase subunit D: frdD (BZ20_1701).
(S)-Lactate => Pyruvate. (S)-Lactate + 2 Ferricytochrome c <=> Pyruvate + 2 Ferrocytochrome c + 2 H+ (R00196, EC 1.1.2.3). Catalysed by L-lactate dehydrogenase (cytochrome): lldD (BZ20_385).
Acetaldehyde <=> Acetyl-CoA. Acetaldehyde + CoA + NAD+ <=> Acetyl-CoA + NADH + H+ (R00228, EC 1.2.1.10). Catalysed by acetaldehyde dehydrogenase / alcohol dehydrogenase: adhE (BZ20_6).
Acetaldehyde <=> Acetate. Acetaldehyde + NADP+ + H2O <=> Acetate + NADPH + H+ (R00711, EC 1.2.1.-). Catalysed by aldehyde dehydrogenase: BZ20_4054.
Ethanol <=> Acetaldehyde. Ethanol + NAD+ <=> Acetaldehyde + NADH + H+ (R00754, EC 1.1.1.1). Catalysed by S-(hydroxymethyl)glutathione dehydrogenase / alcohol dehydrogenase: BZ20_447; acetaldehyde dehydrogenase / alcohol dehydrogenase: adhE; alcohol dehydrogenase: fucO (BZ20_1730).
(R)-S-Lactoylglutathione => (R)-Lactate. (R)-S-Lactoylglutathione + H2O <=> Glutathione + (R)-Lactate (R01736, EC 3.1.2.6). Catalysed by hydroxyacylglutathione hydrolase: gloB (BZ20_3203), BZ20_540.
(R)-S-Lactoylglutathione <=> Methylglyoxal. (R)-S-Lactoylglutathione <=> Glutathione + Methylglyoxal (R02530, EC 4.4.1.5). Catalysed by lactoylglutathione lyase: gloA (BZ20_3955).

Other genes on the map
BZ20_2177: D-isomer specific 2-hydroxyacid dehydrogenase, NAD binding domain protein [K00090; EC 1.1.1.79, 1.1.1.81, 1.1.1.215]

Modules complete in this genome
Phosphate acetyltransferase-acetate kinase pathway, acetyl-CoA => acetate (M00579)
CAM (Crassulacean acid metabolism), dark (M00168)
Pyruvate oxidation, pyruvate => acetyl-CoA (M00307)
